One subsystem of Lactobacillus rhamnosus strain 893_LRHA (Tjmoutinho/Lactobacillus), a genome-scale metabolic model of Lacticaseibacillus rhamnosus: 4 reactions and 2 genes.
The model file names no subsystems; reactions are grouped by the subsystem or pathway that their identifiers have in BiGG, VMH, KEGG or MetaCyc, so a group may be only a fragment of its pathway.

reaction | equation | compartment | EC | gene rule | PMID
5,6,7,8-tetrahydrobiopterin:NAD+ oxidoreductase | NADH + H+ + Dihydrobiopterin <-> NAD + Tetrahydrobiopterin | cytosol | 1.5.1.34, 1.6.99.7 | 47715__SBML_DOTqSBML_DOT__peg_._1929 | -
5,6,7,8-tetrahydrobiopterin:NADP+ oxidoreductase | NADPH + H+ + Dihydrobiopterin <-> NADP + Tetrahydrobiopterin | cytosol | 1.5.1.34 | 47715__SBML_DOTqSBML_DOT__peg_._1929 | -
7,8-dihydropteroate:L-glutamate ligase (ADP-forming) | ATP + L-Glutamate + Dihydropteroate -> ADP + Phosphate + H+ + Dihydrofolate | cytosol | 6.3.2.12, 6.3.2.17 | 47715__SBML_DOTqSBML_DOT__peg_._2672 and 47715__SBML_DOTqSBML_DOT__peg_._2672 | -
Tetrahydrofolate:L-glutamate gamma-ligase (ADP-forming) | ATP + L-Glutamate + Tetrahydrofolate -> ADP + Phosphate + H+ + THF-L-glutamate | cytosol | 6.3.2.17 | 47715__SBML_DOTqSBML_DOT__peg_._2672 and 47715__SBML_DOTqSBML_DOT__peg_._2672 | -

Subsystem: Folate biosynthesis